EMBL GEMs Peptoniphilus timonensis JC401: Amino Acid Metabolism
Organism: Peptoniphilus timonensis JC401
3 reactions and 1 gene.
The model file names no subsystems; reactions are grouped by the subsystem or pathway that their identifiers have in BiGG, VMH, KEGG or MetaCyc, so a group may be only a fragment of its pathway.

reaction | equation | compartment | EC | gene rule | PMID
PACCOAL3: Phenylacetate-CoA ligase (indoleacetate) | ATP + Coenzyme A + Indole 3 acetate -> AMP + Diphosphate + S-2-(indol-3-yl)acetyl-CoA | cytosol | - | - | -
PLPS: Pyridoxal-5-phosphate synthase | Glyceraldehyde 3-phosphate + L-Glutamine + Alpha-D-Ribose 5-phosphate -> L-Glutamate + H+ + 3 H2O + Phosphate + Pyridoxal 5'-phosphate | cytosol | - | - | -
ORNTAC: Ornithine transacetylase | N2-Acetyl-L-ornithine + L-Glutamate <-> N-Acetyl-L-glutamate + Ornithine | cytosol | 2.3.1.35 | WP_040542692.1 | -